# Microbial metabolism in diverse environments - Lysobacter sp. CW239
KEGG pathway lyw01120
Organism: Lysobacter sp. CW239 (Prokaryotes > Bacteria > other Gammaproteobacteria > Lysobacter)
The steps and any description are KEGG's general ones. This genome's genes are matched to them by orthology.
Only part of this genome's gene assignments is listed here.
Class: Pathway map

Pentose phosphate pathway, oxidative phase, glucose-6P => ribulose-5P (module M00006, complete in this genome):
1) beta-D-Glucose 6-phosphate <=> D-Glucono-1,5-lactone 6-phosphate. beta-D-Glucose 6-phosphate + NADP+ <=> D-Glucono-1,5-lactone 6-phosphate + NADPH + H+ (R02736, EC 1.1.1.363, 1.1.1.49). Catalysed by glucose-6-phosphate 1-dehydrogenase: zwf (H2514_06650). Alternatively: beta-D-Glucose 6-phosphate + NAD+ <=> D-Glucono-1,5-lactone 6-phosphate + NADH + H+ (R10907, EC 1.1.1.363). Catalysed by glucose-6-phosphate 1-dehydrogenase: zwf.
2) D-Glucono-1,5-lactone 6-phosphate <=> 6-Phospho-D-gluconate. D-Glucono-1,5-lactone 6-phosphate + H2O <=> 6-Phospho-D-gluconate (R02035, EC 3.1.1.31). Catalysed by 6-phosphogluconolactonase: pgl (H2514_06700).
3) 6-Phospho-D-gluconate <=> D-Ribulose 5-phosphate. 6-Phospho-D-gluconate + NADP+ <=> D-Ribulose 5-phosphate + CO2 + NADPH + H+ (R01528, EC 1.1.1.44). Catalysed by 6-phosphogluconate dehydrogenase: gnd (H2514_06705). Alternatively: 6-Phospho-D-gluconate + NAD+ <=> D-Ribulose 5-phosphate + CO2 + NADH + H+ (R10221, EC 1.1.1.343). Catalysed by 6-phosphogluconate dehydrogenase: gnd.

Methylcitrate cycle (module M00982, complete in this genome):
1) Oxaloacetate + Propanoyl-CoA <=> 2-Methylcitrate. 2-Methylcitrate + CoA <=> Propanoyl-CoA + Oxaloacetate + H2O (R00931, EC 2.3.3.5). Catalysed by 2-methylcitrate synthase: prpC (H2514_02955).
2) 2-Methylcitrate <=> 2-Methyl-trans-aconitate. 2-Methylcitrate <=> 2-Methyl-trans-aconitate + H2O (R11263, EC 4.2.1.117). Catalysed by 2-methylcitrate dehydratase (2-methyl-trans-aconitate forming): acnD (H2514_05660).
3) 2-Methyl-trans-aconitate <=> (Z)-But-2-ene-1,2,3-tricarboxylate (R11264, EC 5.3.3.-). Catalysed by 2-methylaconitate isomerase: prpF (H2514_05665).
4) (Z)-But-2-ene-1,2,3-tricarboxylate <=> (2S,3R)-3-Hydroxybutane-1,2,3-tricarboxylate. (2S,3R)-3-Hydroxybutane-1,2,3-tricarboxylate <=> (Z)-But-2-ene-1,2,3-tricarboxylate + H2O (R04425, EC 4.2.1.99). Catalysed by aconitate hydratase A / 2-methylisocitrate dehydratase: acnA (H2514_07265).
5) (2S,3R)-3-Hydroxybutane-1,2,3-tricarboxylate <=> Succinate. (2S,3R)-3-Hydroxybutane-1,2,3-tricarboxylate <=> Pyruvate + Succinate (R00409, EC 4.1.3.30). Catalysed by isocitrate/methylisocitrate lyase: aceA (H2514_12520); methylisocitrate lyase: prpB (H2514_02950), prpB (H2514_13220).
6) Succinate <=> Fumarate. Quinone + Succinate <=> Hydroquinone + Fumarate (R02164, EC 1.3.5.1). Catalysed by succinate dehydrogenase cytochrome b subunit: sdhC (H2514_08255); succinate dehydrogenase membrane anchor subunit: sdhD (H2514_08250).
7) Fumarate <=> (S)-Malate. Reaction R01082.
8) (S)-Malate <=> Oxaloacetate. (S)-Malate + NAD+ <=> Oxaloacetate + NADH + H+ (R00342, EC 1.1.1.37). Catalysed by malate dehydrogenase: H2514_02945.

Pentose phosphate pathway, non-oxidative phase, fructose-6P => ribose-5P (module M00007, complete in this genome):
1) D-Fructose 6-phosphate + D-Glyceraldehyde 3-phosphate <=> D-Erythrose 4-phosphate + D-Xylulose 5-phosphate (R01067, EC 2.2.1.1). Catalysed by transketolase: tkt (H2514_06670), tkt (H2514_10715).
2) D-Erythrose 4-phosphate + D-Fructose 6-phosphate <=> Sedoheptulose 7-phosphate + D-Glyceraldehyde 3-phosphate. Sedoheptulose 7-phosphate + D-Glyceraldehyde 3-phosphate <=> D-Erythrose 4-phosphate + D-Fructose 6-phosphate (R08575, EC 2.2.1.2). Catalysed by transaldolase: tal (H2514_06655).
3) Sedoheptulose 7-phosphate + D-Glyceraldehyde 3-phosphate <=> D-Ribose 5-phosphate + D-Xylulose 5-phosphate (R01641, EC 2.2.1.1). Catalysed by transketolase: tkt.
4) D-Xylulose 5-phosphate <=> D-Ribulose 5-phosphate. Reaction R01529.
5) D-Ribulose 5-phosphate <=> D-Ribose 5-phosphate. D-Ribose 5-phosphate <=> D-Ribulose 5-phosphate (R01056, EC 5.3.1.6). Catalysed by ribose 5-phosphate isomerase A: rpiA (H2514_10925).

Pentose phosphate pathway (Pentose phosphate cycle) (module M00004, partly present):
1) beta-D-Glucose 6-phosphate <=> D-Glucono-1,5-lactone 6-phosphate. Reaction R02736 (zwf), as in step 1 of module M00006. Alternatively: Reaction R10907 (zwf), as in step 1 of module M00006.
2) D-Glucono-1,5-lactone 6-phosphate <=> 6-Phospho-D-gluconate. Reaction R02035 (pgl), as in step 2 of module M00006.
3) 6-Phospho-D-gluconate <=> D-Ribulose 5-phosphate. Reaction R01528 (gnd), as in step 3 of module M00006. Alternatively: Reaction R10221 (gnd), as in step 3 of module M00006.
4) D-Ribulose 5-phosphate <=> D-Xylulose 5-phosphate. Reaction R01529.
5) From the product of step 3: D-Ribulose 5-phosphate <=> D-Ribose 5-phosphate. Reaction R01056 (rpiA), as in step 5 of module M00007.
6) D-Ribose 5-phosphate + D-Xylulose 5-phosphate <=> Sedoheptulose 7-phosphate + D-Glyceraldehyde 3-phosphate. Reaction R01641 (tkt), as in step 3 of module M00007.
7) Sedoheptulose 7-phosphate + D-Glyceraldehyde 3-phosphate <=> D-Erythrose 4-phosphate + D-Fructose 6-phosphate. Reaction R08575 (tal), as in step 2 of module M00007.
8) D-Erythrose 4-phosphate + D-Xylulose 5-phosphate <=> D-Fructose 6-phosphate + D-Glyceraldehyde 3-phosphate. Reaction R01067 (tkt), as in step 1 of module M00007.
9) D-Fructose 6-phosphate <=> alpha-D-Glucose 6-phosphate. alpha-D-Glucose 6-phosphate <=> D-Fructose 6-phosphate (R13199, EC 5.3.1.9). Catalysed by glucose-6-phosphate isomerase: pgi (H2514_06660).
10) alpha-D-Glucose 6-phosphate <=> beta-D-Glucose 6-phosphate (R02739, EC 5.3.1.9). Catalysed by glucose-6-phosphate isomerase: pgi.

Further reactions:
  Acetyl-CoA <=> Malonyl-CoA. ATP + Acetyl-CoA + HCO3- <=> ADP + Orthophosphate + Malonyl-CoA (R00742, EC 6.4.1.2). Catalysed by acetyl-CoA carboxylase, biotin carboxylase subunit: accC (H2514_11220).
  3-Hydroxypropionyl-CoA <=> Propenoyl-CoA. 3-Hydroxypropionyl-CoA <=> Propenoyl-CoA + H2O (R03045, EC 4.2.1.17). Catalysed by 3-hydroxyacyl-CoA dehydrogenase / enoyl-CoA hydratase / 3-hydroxybutyryl-CoA epimerase: H2514_04140.
  Crotonoyl-CoA <=> (S)-3-Hydroxybutanoyl-CoA. (S)-3-Hydroxybutanoyl-CoA <=> Crotonoyl-CoA + H2O (R03026, EC 4.2.1.17). Catalysed by 3-hydroxyacyl-CoA dehydrogenase / enoyl-CoA hydratase / 3-hydroxybutyryl-CoA epimerase: H2514_04140.
  (S)-3-Hydroxybutanoyl-CoA <=> Acetoacetyl-CoA. (S)-3-Hydroxybutanoyl-CoA + NAD+ <=> Acetoacetyl-CoA + NADH + H+ (R01975, EC 1.1.1.35). Catalysed by 3-hydroxyacyl-CoA dehydrogenase / enoyl-CoA hydratase / 3-hydroxybutyryl-CoA epimerase: H2514_04140.
  Phosphoenolpyruvate <=> Oxaloacetate. Orthophosphate + Oxaloacetate <=> H2O + Phosphoenolpyruvate + CO2 (R00345, EC 4.1.1.31). Catalysed by phosphoenolpyruvate carboxylase: ppc (H2514_12135).
  Succinate <=> Succinyl-CoA. ATP + Succinate + CoA <=> ADP + Orthophosphate + Succinyl-CoA (R00405, EC 6.2.1.5). Catalysed by succinyl-CoA synthetase alpha subunit: sucD (H2514_02020); succinyl-CoA synthetase beta subunit: sucC (H2514_02015).
  Isocitrate <=> cis-Aconitate. Isocitrate <=> cis-Aconitate + H2O (R01900, EC 4.2.1.3). Catalysed by aconitate hydratase A / 2-methylisocitrate dehydratase: acnA.
  cis-Aconitate <=> Citrate. Citrate <=> cis-Aconitate + H2O (R01325, EC 4.2.1.3). Catalysed by aconitate hydratase A / 2-methylisocitrate dehydratase: acnA.
  Oxaloacetate + Acetyl-CoA <=> Citrate. Citrate + CoA <=> Acetyl-CoA + H2O + Oxaloacetate (R00351, EC 2.3.3.5). Catalysed by 2-methylcitrate synthase: prpC.
  3-Phospho-D-glycerate <=> 3-Phospho-D-glyceroyl phosphate. ATP + 3-Phospho-D-glycerate <=> ADP + 3-Phospho-D-glyceroyl phosphate (R01512, EC 2.7.2.3). Catalysed by phosphoglycerate kinase: H2514_10610.
  3-Phospho-D-glyceroyl phosphate <=> D-Glyceraldehyde 3-phosphate. D-Glyceraldehyde 3-phosphate + Orthophosphate + NAD+ <=> 3-Phospho-D-glyceroyl phosphate + NADH + H+ (R01061, EC 1.2.1.12). Catalysed by glyceraldehyde 3-phosphate dehydrogenase (phosphorylating): gap (H2514_10650).
  2-Phospho-D-glycerate <=> Phosphoenolpyruvate. 2-Phospho-D-glycerate <=> Phosphoenolpyruvate + H2O (R00658, EC 4.2.1.11). Catalysed by enolase 1/2/3: eno (H2514_03410).
  trans-Cinnamate <=> cis-3-(3-Carboxyethenyl)-3,5-cyclohexadiene-1,2-diol. trans-Cinnamate + Oxygen + NADH + H+ <=> cis-3-(3-Carboxyethenyl)-3,5-cyclohexadiene-1,2-diol + NAD+ (R06783, EC 1.14.12.19). Catalysed by 3-phenylpropionate/trans-cinnamate dioxygenase ferredoxin component: H2514_09630.
  5-Carboxy-2-pentenoyl-CoA <=> (3S)-3-Hydroxyadipyl-CoA. 5-Carboxy-2-pentenoyl-CoA + H2O <=> (3S)-3-Hydroxyadipyl-CoA (R06942, EC 4.2.1.17). Catalysed by 3-hydroxyacyl-CoA dehydrogenase / enoyl-CoA hydratase / 3-hydroxybutyryl-CoA epimerase: H2514_04140.
  (3S)-3-Hydroxyadipyl-CoA <=> 3-Oxoadipyl-CoA. (3S)-3-Hydroxyadipyl-CoA + NAD+ <=> 3-Oxoadipyl-CoA + NADH + H+ (R06941, EC 1.1.1.35). Catalysed by 3-hydroxyacyl-CoA dehydrogenase / enoyl-CoA hydratase / 3-hydroxybutyryl-CoA epimerase: H2514_04140.
  Acetate <=> Acetyl phosphate. ATP + Acetate <=> ADP + Acetyl phosphate (R00315, EC 2.7.2.1). Catalysed by acetate kinase: H2514_07005.
  Acetate <=> Acetyl-CoA. ATP + Acetate + CoA <=> AMP + Diphosphate + Acetyl-CoA (R00235, EC 6.2.1.1). Catalysed by acetyl-CoA synthetase: acs (H2514_00435).
  10-Formyltetrahydrofolate <=> 5,10-Methenyltetrahydrofolate. 5,10-Methenyltetrahydrofolate + H2O <=> 10-Formyltetrahydrofolate + H+ (R01655, EC 3.5.4.9). Catalysed by methylenetetrahydrofolate dehydrogenase (NADP+) / methenyltetrahydrofolate cyclohydrolase: folD (H2514_06555).
  5,10-Methenyltetrahydrofolate <=> 5,10-Methylenetetrahydrofolate. 5,10-Methylenetetrahydrofolate + NADP+ <=> 5,10-Methenyltetrahydrofolate + NADPH (R01220, EC 1.5.1.5). Catalysed by methylenetetrahydrofolate dehydrogenase (NADP+) / methenyltetrahydrofolate cyclohydrolase: folD.
  5,10-Methylenetetrahydrofolate <=> 5-Methyltetrahydrofolate. 5-Methyltetrahydrofolate + NAD+ <=> 5,10-Methylenetetrahydrofolate + NADH + H+ (R07168, EC 1.5.1.54). Catalysed by methylenetetrahydrofolate reductase (NADH): metF (H2514_10165).
  (2R)-3-Sulfolactate <=> 3-Sulfopyruvate. (2R)-3-Sulfolactate + NAD+ <=> 3-Sulfopyruvate + NADH + H+ (R07136, EC 1.1.1.37). Catalysed by malate dehydrogenase: H2514_02945.
  Sulfate <=> Adenylyl sulfate. ATP + Sulfate <=> Diphosphate + Adenylyl sulfate (R00529, EC 2.7.7.4). Catalysed by bifunctional enzyme CysN/CysC: cysN (H2514_01615); sulfate adenylyltransferase subunit 2: cysD (H2514_01620).
  Adenylyl sulfate <=> 3'-Phosphoadenylyl sulfate. ATP + Adenylyl sulfate <=> ADP + 3'-Phosphoadenylyl sulfate (R00509, EC 2.7.1.25). Catalysed by bifunctional enzyme CysN/CysC: cysN.
  Nitrite <=> Nitrate. Nitrite + Acceptor + H2O <=> Nitrate + Reduced acceptor (R00798, EC 1.7.99.-). Catalysed by nitrate reductase / nitrite oxidoreductase, beta subunit: narH (H2514_04935); nitrate reductase gamma subunit: narI (H2514_04945).
  Nitrite <=> Nitric oxide. Nitric oxide + H2O + Ferricytochrome c <=> Nitrite + Ferrocytochrome c + H+ (R00783, EC 1.7.2.1). Catalysed by nitrite reductase (NO-forming): nirK (H2514_05820), nirK (H2514_11585).
  Nitrite <=> Nitric oxide. Nitric oxide + H2O + Oxidized azurin <=> Nitrite + Reduced azurin + H+ (R00785, EC 1.7.2.1). Catalysed by nitrite reductase (NO-forming): nirK.
  Nitrate <=> Nitrite. Nitrate + Hydroquinone <=> Nitrite + Quinone + H2O (R09497, EC 1.7.5.1). Catalysed by nitrate reductase / nitrite oxidoreductase, beta subunit: narH; nitrate reductase gamma subunit: narI.
  Glycolate <=> Glyoxylate. Glycolate + Oxygen <=> Glyoxylate + Hydrogen peroxide (R00475, EC 1.1.3.15). Catalysed by glycolate dehydrogenase iron-sulfur subunit: H2514_01440.
  Glycolate <=> Glyoxylate. Glycolate + Acceptor <=> Glyoxylate + Reduced acceptor (R00476, EC 1.1.99.14). Catalysed by glycolate dehydrogenase iron-sulfur subunit: H2514_01440.
  (S)-Malate <=> Glyoxylate. (S)-Malate + CoA <=> Acetyl-CoA + H2O + Glyoxylate (R00472, EC 2.3.3.9). Catalysed by malate synthase: H2514_12525.
  Pyruvate <=> Phosphoenolpyruvate. ATP + Pyruvate <=> ADP + Phosphoenolpyruvate (R00200, EC 2.7.1.40). Catalysed by pyruvate kinase: pyk (H2514_10600).
  Pyruvate <=> Acetyl-CoA. Pyruvate + CoA + NAD+ <=> Acetyl-CoA + CO2 + NADH + H+ (R00209, EC 1.2.1.104). Catalysed by pyruvate dehydrogenase E1 component: aceE (H2514_12080); dihydrolipoyl dehydrogenase: lpdA (H2514_07665), lpdA (H2514_11815); pyruvate dehydrogenase E2 component (dihydrolipoyllysine-residue acetyltransferase): H2514_11825.
  2-Oxoglutarate <=> Succinyl-CoA. 2-Oxoglutarate + CoA + NAD+ <=> Succinyl-CoA + CO2 + NADH + H+ (R08549, EC 1.2.1.105). Catalysed by dihydrolipoyl dehydrogenase: lpdA; 2-oxoglutarate dehydrogenase E2 component (dihydrolipoamide succinyltransferase): sucB (H2514_07660).
  L-Glutamate <=> L-Glutamyl-tRNA(Glu). tRNA(Glu) + L-Glutamate + ATP <=> L-Glutamyl-tRNA(Glu) + Diphosphate + AMP (R05578, EC 6.1.1.17). Catalysed by glutamyl-tRNA synthetase: gltX (H2514_03065).
  (S)-4-Amino-5-oxopentanoate <=> 5-Aminolevulinate. 5-Aminolevulinate <=> (S)-4-Amino-5-oxopentanoate (R02272, EC 5.4.3.8). Catalysed by glutamate-1-semialdehyde 2,1-aminomutase: hemL (H2514_10970).
  5-Aminolevulinate <=> Porphobilinogen. 2 5-Aminolevulinate <=> Porphobilinogen + 2 H2O (R00036, EC 4.2.1.24). Catalysed by porphobilinogen synthase: hemB (H2514_12800).
  Porphobilinogen <=> Hydroxymethylbilane. 4 Porphobilinogen + H2O <=> Hydroxymethylbilane + 4 Ammonia (R00084, EC 2.5.1.61). Catalysed by hydroxymethylbilane synthase: hemC (H2514_00785).
  Isocitrate <=> Glyoxylate. Isocitrate <=> Succinate + Glyoxylate (R00479, EC 4.1.3.1). Catalysed by isocitrate/methylisocitrate lyase: aceA.
  3-Phospho-D-glycerate <=> 3-Phosphonooxypyruvate. 3-Phospho-D-glycerate + NAD+ <=> 3-Phosphonooxypyruvate + NADH + H+ (R01513, EC 1.1.1.95). Catalysed by D-3-phosphoglycerate dehydrogenase / 2-oxoglutarate reductase: serA (H2514_08635).
  2-Phospho-D-glycerate <=> 3-Phospho-D-glycerate (R01518, EC 5.4.2.12). Catalysed by 2,3-bisphosphoglycerate-independent phosphoglycerate mutase: H2514_12330.
  alpha-D-Glucose 6-phosphate <=> beta-D-Fructose 6-phosphate (R02740, EC 5.3.1.9). Catalysed by glucose-6-phosphate isomerase: pgi.
  4-Maleylacetoacetate <=> 4-Fumarylacetoacetate (R03181, EC 5.2.1.2). Catalysed by maleylacetoacetate isomerase: maiA (H2514_01465).
  S-(Hydroxymethyl)glutathione <=> S-Formylglutathione. S-(Hydroxymethyl)glutathione + NAD+ <=> S-Formylglutathione + NADH + H+ (R06983, EC 1.1.1.284). Catalysed by S-(hydroxymethyl)glutathione dehydrogenase / alcohol dehydrogenase: H2514_02040.
  S-Formylglutathione <=> Formate. S-Formylglutathione + H2O <=> Formate + Glutathione (R00527, EC 3.1.2.12). Catalysed by S-formylglutathione hydrolase: fghA (H2514_02045).
  3-Hydroxypimeloyl-CoA <=> 3-Oxopimeloyl-CoA. 3-Hydroxypimeloyl-CoA + NAD+ <=> 3-Oxopimeloyl-CoA + NADH + H+ (R05305, EC 1.1.1.35). Catalysed by 3-hydroxyacyl-CoA dehydrogenase / enoyl-CoA hydratase / 3-hydroxybutyryl-CoA epimerase: H2514_04140.
  Ammonia <=> L-Glutamine. ATP + L-Glutamate + Ammonia <=> ADP + Orthophosphate + L-Glutamine (R00253, EC 6.3.1.2). Catalysed by glutamine synthetase: glnA (H2514_12975).
  3'-Phosphoadenylyl sulfate <=> Adenylyl sulfate. 3'-Phosphoadenylyl sulfate + H2O <=> Adenylyl sulfate + Orthophosphate (R00508, EC 3.1.3.7). Catalysed by 3'(2'), 5'-bisphosphate nucleotidase: cysQ (H2514_02375).
  O-Succinyl-L-homoserine + Hydrogen sulfide <=> L-Homocysteine + Succinate (R01288, EC 2.5.1.48). Catalysed by cystathionine gamma-synthase: metB (H2514_09970).
  D-Glucose 1-phosphate <=> UDP-glucose. UTP + D-Glucose 1-phosphate <=> Diphosphate + UDP-glucose (R00289, EC 2.7.7.9). Catalysed by UTP--glucose-1-phosphate uridylyltransferase: galU (H2514_06480).
  Ethanol <=> Acetaldehyde. Ethanol + NAD+ <=> Acetaldehyde + NADH + H+ (R00754, EC 1.1.1.1). Catalysed by S-(hydroxymethyl)glutathione dehydrogenase / alcohol dehydrogenase: H2514_02040.
  beta-D-Glucose <=> beta-D-Glucose 6-phosphate. ATP + beta-D-Glucose <=> ADP + beta-D-Glucose 6-phosphate (R01600, EC 2.7.1.2). Catalysed by glucokinase: glk (H2514_12895).
  alpha-D-Glucose <=> alpha-D-Glucose 6-phosphate. ATP + alpha-D-Glucose <=> ADP + alpha-D-Glucose 6-phosphate (R01786, EC 2.7.1.2). Catalysed by glucokinase: glk.
  D-Glucose 1-phosphate <=> alpha-D-Glucose 6-phosphate (R00959, EC 5.4.2.2). Catalysed by phosphoglucomutase: H2514_06665.
  Benzoyl phosphate <=> Benzoate. Benzoyl phosphate + H2O <=> Benzoate + Orthophosphate (R01421, EC 3.6.1.7). Catalysed by acylphosphatase: H2514_02640.
  Pyridoxamine <=> Pyridoxal. Pyridoxamine + H2O + Oxygen <=> Pyridoxal + Ammonia + Hydrogen peroxide (R01710, EC 1.4.3.5). Catalysed by pyridoxamine 5'-phosphate oxidase: pdxH (H2514_09905).
  Pyridoxine <=> Pyridoxal. Pyridoxine + Oxygen <=> Pyridoxal + Hydrogen peroxide (R01711, EC 1.4.3.5). Catalysed by pyridoxamine 5'-phosphate oxidase: pdxH.
  L-Homoserine <=> O-Succinyl-L-homoserine. Succinyl-CoA + L-Homoserine <=> CoA + O-Succinyl-L-homoserine (R01777, EC 2.3.1.46). Catalysed by homoserine O-acetyltransferase/O-succinyltransferase: H2514_06210, H2514_09975.
  N-Succinyl-LL-2,6-diaminoheptanedioate <=> LL-2,6-Diaminoheptanedioate. N-Succinyl-LL-2,6-diaminoheptanedioate + H2O <=> Succinate + LL-2,6-Diaminoheptanedioate (R02734, EC 3.5.1.18). Catalysed by succinyl-diaminopimelate desuccinylase: dapE (H2514_04525).
  LL-2,6-Diaminoheptanedioate <=> meso-2,6-Diaminoheptanedioate (R02735, EC 5.1.1.7). Catalysed by diaminopimelate epimerase: dapF (H2514_00880).
  meso-2,6-Diaminoheptanedioate <=> L-Lysine. meso-2,6-Diaminoheptanedioate <=> L-Lysine + CO2 (R00451, EC 4.1.1.20). Catalysed by diaminopimelate decarboxylase: lysA (H2514_07280).
  (2E)-5-Methylhexa-2,4-dienoyl-CoA <=> 3-Hydroxy-5-methylhex-4-enoyl-CoA. (2E)-5-Methylhexa-2,4-dienoyl-CoA + H2O <=> 3-Hydroxy-5-methylhex-4-enoyl-CoA (R08093, EC 4.2.1.17). Catalysed by 3-hydroxyacyl-CoA dehydrogenase / enoyl-CoA hydratase / 3-hydroxybutyryl-CoA epimerase: H2514_04140.
  3-Hydroxy-5-methylhex-4-enoyl-CoA <=> 5-Methyl-3-oxo-4-hexenoyl-CoA. 3-Hydroxy-5-methylhex-4-enoyl-CoA + NAD+ <=> 5-Methyl-3-oxo-4-hexenoyl-CoA + NADH + H+ (R08094, EC 1.1.1.35). Catalysed by 3-hydroxyacyl-CoA dehydrogenase / enoyl-CoA hydratase / 3-hydroxybutyryl-CoA epimerase: H2514_04140.
  O-Phospho-L-serine <=> 3-Phosphonooxypyruvate. O-Phospho-L-serine + 2-Oxoglutarate <=> 3-Phosphonooxypyruvate + L-Glutamate (R04173, EC 2.6.1.52). Catalysed by phosphoserine aminotransferase: serC (H2514_07795).
  2,3,4,5-Tetrahydrodipicolinate <=> N-Succinyl-2-L-amino-6-oxoheptanedioate. Succinyl-CoA + 2,3,4,5-Tetrahydrodipicolinate + H2O <=> CoA + N-Succinyl-2-L-amino-6-oxoheptanedioate (R04365, EC 2.3.1.117). Catalysed by 2,3,4,5-tetrahydropyridine-2,6-dicarboxylate N-succinyltransferase: dapD (H2514_04515).
  N-Succinyl-LL-2,6-diaminoheptanedioate <=> N-Succinyl-2-L-amino-6-oxoheptanedioate. N-Succinyl-LL-2,6-diaminoheptanedioate + 2-Oxoglutarate <=> N-Succinyl-2-L-amino-6-oxoheptanedioate + L-Glutamate (R04475, EC 2.6.1.17). Catalysed by acetylornithine/N-succinyldiaminopimelate aminotransferase: H2514_10975.
  trans-3-Chloro-2-propene-1-ol <=> trans-3-Chloroallyl aldehyde. trans-3-Chloro-2-propene-1-ol + NAD+ <=> trans-3-Chloroallyl aldehyde + NADH + H+ (R05233, EC 1.1.1.1). Catalysed by S-(hydroxymethyl)glutathione dehydrogenase / alcohol dehydrogenase: H2514_02040.
  cis-3-Chloro-2-propene-1-ol <=> cis-3-Chloroallyl aldehyde. cis-3-Chloro-2-propene-1-ol + NAD+ <=> cis-3-Chloroallyl aldehyde + NADH + H+ (R05234, EC 1.1.1.1). Catalysed by S-(hydroxymethyl)glutathione dehydrogenase / alcohol dehydrogenase: H2514_02040.
  Phenylpropanoate <=> cis-3-(Carboxy-ethyl)-3,5-cyclo-hexadiene-1,2-diol. Phenylpropanoate + Oxygen + NADH + H+ <=> cis-3-(Carboxy-ethyl)-3,5-cyclo-hexadiene-1,2-diol + NAD+ (R06782, EC 1.14.12.19). Catalysed by 3-phenylpropionate/trans-cinnamate dioxygenase ferredoxin component: H2514_09630.
  1-Hydroxymethylnaphthalene <=> 1-Naphthaldehyde. 1-Hydroxymethylnaphthalene + NAD+ <=> 1-Naphthaldehyde + NADH + H+ (R06917, EC 1.1.1.1). Catalysed by S-(hydroxymethyl)glutathione dehydrogenase / alcohol dehydrogenase: H2514_02040.
  (2-Naphthyl)methanol <=> 2-Naphthaldehyde. (2-Naphthyl)methanol + NAD+ <=> 2-Naphthaldehyde + NADH + H+ (R06927, EC 1.1.1.1). Catalysed by S-(hydroxymethyl)glutathione dehydrogenase / alcohol dehydrogenase: H2514_02040.

Modules complete in this genome:
  Pentose phosphate pathway, oxidative phase, glucose-6P => ribulose-5P (M00006)
  Pentose phosphate pathway, non-oxidative phase, fructose-6P => ribose-5P (M00007)
  CAM (Crassulacean acid metabolism), dark (M00168)
  Methylcitrate cycle (M00982)
